One subsystem of Path2Models BMID000000140996, a genome-scale metabolic model of Yarrowia lipolytica (strain CLIB 122 / E 150): 31 reactions and 34 genes.
The model assigns no subsystems; reactions are grouped by the KEGG pathway of their KEGG reaction, so a group may be only a fragment of its pathway. Arrows are two-way because the pipeline did not curate directions.

reaction | equation | compartment | EC | gene rule | PMID
UDP-glucose:NAD+ 6-oxidoreductase | H2O + UDP-D-glucose(2-) + 2 NAD(+) ⇌ 3 H(+) + 2 NADH(2-) + UDP-alpha-D-glucuronate(3-) | intracellular | 1.1.1.22 | YALI0D02321g | -
NADH:ferricytochrome-b5 oxidoreductase | 2 ferrocytochrome b5 + NAD(+) ⇌ NADH(2-) + 2 ferricytochrome b5 | intracellular | 1.6.2.2 | YALI0D04983g or YALI0D11330g | -
UDP-D-glucuronate carboxy-lyase (UDP-D-xylose-forming) | H(+) + UDP-alpha-D-glucuronate(3-) ⇌ CO(2) + UDP-alpha-D-xylose | intracellular | 4.1.1.35 | YALI0D05335g | -
UDP-glucose 4-epimerase | UDP-D-glucose(2-) ⇌ UDP-alpha-D-galactose | intracellular | 5.1.3.2 | YALI0E26829g | -
UDP-glucose:alpha-D-galactose-1-phosphate uridylyltransferase | alpha-D-galactose 1-phosphate(2-) + UDP-D-glucose(2-) ⇌ alpha-D-glucose 1-phosphate(2-) + UDP-alpha-D-galactose | intracellular | 2.7.7.12 | YALI0F23947g | -
alpha-D-Glucose 1-phosphate 1,6-phosphomutase | alpha-D-glucose 6-phosphate(2-) ⇌ alpha-D-glucose 1-phosphate(2-) | intracellular | 5.4.2.10, 5.4.2.2, 5.4.2.5, 5.4.2.6, 5.4.2.8 | YALI0E02090g or YALI0E02244g | -
UTP:alpha-D-glucose-1-phosphate uridylyltransferase | H(+) + diphosphate(3-) + UDP-D-glucose(2-) ⇌ H(+) + UTP (3-) + alpha-D-glucose 1-phosphate(2-) | intracellular | 2.7.7.9 | YALI0A02310g | -
UTP:N-acetyl-alpha-D-glucosamine-1-phosphate uridylyltransferase | H(+) + diphosphate(3-) + UDP-N-acetyl-alpha-D-glucosamine(2-) ⇌ H(+) + UTP (3-) + N-acetyl-alpha-D-glucosamine 1-phosphate(2-) | intracellular | 2.7.7.23 | YALI0E03146g | -
N-Acetyl-D-glucosamine 1-phosphate 1,6-phosphomutase | N-acetyl-D-glucosamine 6-phosphate ⇌ N-acetyl-alpha-D-glucosamine 1-phosphate(2-) | intracellular | 5.4.2.3 | YALI0E29579g | -
UTP:alpha-D-galactose-1-phosphate uridylyltransferase | H(+) + diphosphate(3-) + UDP-alpha-D-galactose ⇌ H(+) + UTP (3-) + alpha-D-galactose 1-phosphate(2-) | intracellular | 2.7.7.10 | YALI0F23947g | -
ATP:D-galactose 1-phosphotransferase | H(+) + alpha-D-galactose 1-phosphate(2-) + ADP ⇌ ATP + D-galactopyranose | intracellular | 2.7.1.6 | YALI0C13090g | -
N-Acetyl-D-glucosamine-6-phosphate amidohydrolase | H2O + N-acetyl-D-glucosamine 6-phosphate ⇌ acetate + 2-ammonio-2-deoxy-D-glucopyranose 6-phosphate(1-) | intracellular | 3.5.1.25 | YALI0E20163g or YALI0D20152g | -
Chitin amidohydrolase | H2O + chitin ⇌ acetate + chitosan | intracellular | 3.5.1.41 | YALI0F30833g | -
L-glutamine:D-fructose-6-phosphate isomerase (deaminating) | L-glutamine zwitterion + beta-D-fructofuranose 6-phosphate(2-) ⇌ 2-ammonio-2-deoxy-D-glucopyranose 6-phosphate(1-) + L-glutamate | intracellular | 2.6.1.16 | YALI0B21428g or YALI0C01419g | -
D-glucosamine-6-phosphate aminohydrolase (ketol isomerizing) | H2O + 2-ammonio-2-deoxy-D-glucopyranose 6-phosphate(1-) ⇌ NH4(+) + beta-D-fructofuranose 6-phosphate(2-) | intracellular | 3.5.99.6 | YALI0C01419g or YALI0B21428g | -
alpha-D-Glucose 6-phosphate ketol-isomerase | beta-D-fructofuranose 6-phosphate(2-) ⇌ alpha-D-glucose 6-phosphate(2-) | intracellular | 5.3.1.9 | YALI0F07711g | -
ATP:alpha-D-glucose 6-phosphotransferase | H(+) + alpha-D-glucose 6-phosphate(2-) + ADP ⇌ ATP + alpha-D-glucose | intracellular | 2.7.1.1, 2.7.1.2 | YALI0B22308g or YALI0E15488g or YALI0E20207g | -
Polyphosphate:D-glucose 6-phosphotransferase | an oligophosphate + alpha-D-glucose ⇌ an oligophosphate + alpha-D-glucose 6-phosphate(2-) | intracellular | 2.7.1.63 | YALI0B22308g or YALI0E15488g or YALI0E20207g | -
ATP:D-fructose 6-phosphotransferase | H(+) + ADP + beta-D-fructofuranose 6-phosphate(2-) ⇌ beta-D-fructofuranose + ATP | intracellular | 2.7.1.1, 2.7.1.4 | YALI0B22308g or YALI0E15488g or YALI0E20207g | -
D-mannose-6-phosphate aldose-ketose-isomerase | beta-D-fructofuranose 6-phosphate(2-) ⇌ D-mannopyranose 6-phosphate(2-) | intracellular | 5.3.1.8 | YALI0B18348g | -
ATP:D-mannose 6-phosphotransferase | H(+) + D-mannopyranose 6-phosphate(2-) + ADP ⇌ D-mannopyranose + ATP | intracellular | 2.7.1.1, 2.7.1.7 | YALI0B22308g or YALI0E15488g or YALI0E20207g | -
Protein-N(pai)-phosphohistidine:sugar N(pai)-phosphotransferase | 2 H(+) + D-mannopyranose 6-phosphate(2-) + Protein histidine ⇌ D-mannopyranose + Protein N(pi)-phospho-L-histidine | intracellular | 2.7.1.69 | YALI0B22308g or YALI0E15488g or YALI0E20207g | -
D-mannose 6-phosphate 1,6-phosphomutase | alpha-D-mannose 1-phosphate(2-) ⇌ D-mannopyranose 6-phosphate(2-) | intracellular | 5.4.2.8 | YALI0D13112g | -
acetyl-CoA:D-glucosamine-6-phosphate N-acetyltransferase | H(+) + CoA + N-acetyl-D-glucosamine 6-phosphate ⇌ acetyl-CoA(4-) + 2-ammonio-2-deoxy-D-glucopyranose 6-phosphate(1-) | intracellular | 2.3.1.4 | YALI0D20152g or YALI0E20163g | -
ATP:D-glucosamine 6-phosphotransferase | H(+) + 2-ammonio-2-deoxy-D-glucopyranose 6-phosphate(1-) + ADP ⇌ ATP + 2-ammonio-2-deoxy-D-glucopyranose | intracellular | 2.7.1.1, 2.7.1.59, 2.7.1.8 | YALI0B22308g or YALI0E15488g or YALI0E20207g | -
chitobiose N-acetylglucosaminohydrolase | N,N'-diacetylchitobiose + H2O ⇌ 2 N-acetyl-D-glucosamine | intracellular | 3.2.1.52 | YALI0E20185g | -
D-Mannitol:NAD+ 2-oxidoreductase | H2O + chitin ⇌ N-acetyl-D-glucosamine + chitin | intracellular | 3.2.1.14 | YALI0A01870g or YALI0D22396g or YALI0F04532g | -
[1,4-(N-Acetyl-beta-D-glucosaminyl)]n glycanohydrolase | H2O + chitin ⇌ N-acetyl-D-glucosaminide + chitin | intracellular | 3.2.1.14 | YALI0A01870g or YALI0D22396g or YALI0F04532g | -
UDP-N-acetyl-D-glucosamine:chitin 4-beta-N-acetylglucosaminyl-transferase | UDP + chitin ⇌ UDP-N-acetyl-alpha-D-glucosamine(2-) + chitin | intracellular | 2.4.1.16 | YALI0B16324g or YALI0C24354g or YALI0D03179g or YALI0D25938g or YALI0E22198g | -
GTP:alpha-D-mannose-1-phosphate guanylyltransferase | H(+) + GTP + alpha-D-mannose 1-phosphate(2-) ⇌ diphosphate(3-) + GDP-alpha-D-mannose | intracellular | 2.7.7.13 | YALI0C06490g or YALI0E15125g | -
GDP:D-mannose-1-phosphate guanylyltransferase | H(+) + GDP-alpha-D-mannose + phosphate ⇌ H(+) + GDP(2-) + alpha-D-mannose 1-phosphate(2-) | intracellular | 2.7.7.22 | YALI0C06490g or YALI0E15125g | -

Genes: YALI0F07711g, YALI0E02090g, YALI0E02244g, YALI0B22308g, YALI0E15488g, YALI0E20207g, YALI0A02310g, YALI0D02321g, YALI0B18348g, YALI0D13112g, YALI0C06490g, YALI0E15125g, YALI0E26829g, YALI0F23947g, YALI0C13090g, YALI0B21428g, YALI0C01419g, YALI0D05335g, YALI0E29579g, YALI0E03146g, YALI0E20163g, YALI0D20152g, YALI0D04983g, YALI0D11330g, YALI0E20185g, YALI0A01870g, YALI0D22396g, YALI0F04532g, YALI0F30833g, YALI0B16324g, YALI0C24354g, YALI0D03179g, YALI0D25938g, YALI0E22198g

Subsystem: Amino sugar and nucleotide sugar metabolism